78344.0 (lanl/friendlyNets): Glycolysis / Gluconeogenesis
Organism: Bifidobacterium pullorum subsp. gallinarum
12 reactions and 15 genes.
The model file names no subsystems; reactions are grouped by the subsystem or pathway that their identifiers have in BiGG, VMH, KEGG or MetaCyc, so a group may be only a fragment of its pathway.

- NAD + Phosphate + Glyceraldehyde3-phosphate ⇌ 1,3-Bisphospho-D-glycerate + NADH + H+ in the cytosol. D-Glyceraldehyde-3-phosphate:NAD+ oxidoreductase(phosphorylating) (EC 1.2.1.12, 1.2.1.59), encoded by WP_033505974.1.
- ATP + 3-Phosphoglycerate ⇌ ADP + 1,3-Bisphospho-D-glycerate in the cytosol. ATP:3-phospho-D-glycerate 1-phosphotransferase (EC 2.7.2.3), encoded by WP_129237339.1.
- beta-D-Glucose 6-phosphate ⇌ D-fructose-6-phosphate in the cytosol. beta-D-Glucose 6-phosphate ketol-isomerase (EC 5.3.1.9), encoded by WP_129238066.1.
- NAD + L-Lactate ⇌ NADH + Pyruvate + H+ in the cytosol. (S)-Lactate:NAD+ oxidoreductase (EC 1.1.1.27), encoded by WP_129237340.1 or WP_033507596.1.
- ATP + Pyruvate → Phosphoenolpyruvate + ADP + H+ in the cytosol. ATP:pyruvate 2-O-phosphotransferase (EC 2.7.1.40), encoded by WP_129237210.1.
- 2-Phospho-D-glycerate ⇌ H2O + Phosphoenolpyruvate in the cytosol. 2-phospho-D-glycerate hydro-lyase (phosphoenolpyruvate-forming) (EC 4.2.1.11), encoded by WP_129237193.1.
- Pyruvate + TPP + H+ → 2-Hydroxyethyl-ThPP + CO2 in the cytosol. pyruvate:thiamin diphosphate acetaldehydetransferase (decarboxylating) (EC 1.2.4.1, 2.2.1.6, 4.1.1.1), encoded by ilvN and WP_129238079.1.
- Glyceraldehyde3-phosphate ⇌ Glycerone-phosphate in the cytosol. D-glyceraldehyde-3-phosphate aldose-ketose-isomerase (EC 5.3.1.1), encoded by WP_033509907.1.
- 2-Phospho-D-glycerate ⇌ 3-Phosphoglycerate in the cytosol. 2-Phospho-D-glycerate 2,3-phosphomutase (EC 5.4.2.1, 5.4.2.11, 5.4.2.12), encoded by WP_003808215.1.
- Ethanol + NAD ⇌ NADH + H+ + Acetaldehyde in the cytosol. Ethanol:NAD+ oxidoreductase (EC 1.1.1.1, 1.1.1.71), encoded by WP_129237984.1.
- H2O + NAD + Acetaldehyde → NADH + Acetate + 2 H+ in the cytosol. Acetaldehyde:NAD+ oxidoreductase (EC 1.2.1.3, 1.2.1.5), encoded by WP_129237818.1.
- Glucose-1-phosphate ⇌ D-glucose-6-phosphate in the cytosol. alpha-D-Glucose 1-phosphate 1,6-phosphomutase (EC 5.4.2.2, 5.4.2.5), encoded by WP_240685290.1 or WP_129237962.1.